One subsystem of Path2Models BMID000000142780, a genome-scale metabolic model of Fibrella aestuarina BUZ 2: 30 reactions and 37 genes.
The model assigns no subsystems; reactions are grouped by the KEGG pathway of their KEGG reaction, so a group may be only a fragment of its pathway. Arrows are two-way because the pipeline did not curate directions.

- beta-D-fructofuranose 6-phosphate(2-) <-> alpha-D-glucose 6-phosphate(2-) in the intracellular. alpha-D-Glucose 6-phosphate ketol-isomerase (EC 5.3.1.9), encoded by FAES_4456.
- H(+) + alpha-D-glucose 6-phosphate(2-) + ADP <-> ATP + alpha-D-glucose in the intracellular. ATP:alpha-D-glucose 6-phosphotransferase (EC 2.7.1.1, 2.7.1.2), encoded by FAES_2368 or FAES_2373 or FAES_2732 or FAES_3605 or FAES_4937.
- H2O + D-glucoside <-> a primary alcohol + alpha-D-glucose in the intracellular. D-Glucoside glucohydrolase (EC 3.2.1.21), encoded by FAES_0108 or FAES_0124.
- maltose + H2O <-> 2 alpha-D-glucose in the intracellular. maltose glucohydrolase (EC 3.2.1.20), encoded by FAES_4593.
- H2O + alpha-D-glucose 6-phosphate(2-) <-> phosphate + alpha-D-glucose in the intracellular. alpha-D-Glucose 6-phosphate phosphohydrolase (EC 3.1.3.9), encoded by FAES_2368 or FAES_2373 or FAES_2732 or FAES_3605 or FAES_4937.
- H(+) + UDP + alpha,alpha-trehalose 6-phosphate(2-) <-> alpha-D-glucose 6-phosphate(2-) + UDP-D-glucose(2-) in the intracellular. UDPglucose:D-glucose-6-phosphate 1-alpha-D-glucosyltransferase (EC 2.4.1.15), encoded by FAES_2788.
- H(+) + diphosphate(3-) + UDP-D-glucose(2-) <-> H(+) + UTP (3-) + alpha-D-glucose 1-phosphate(2-) in the intracellular. UTP:alpha-D-glucose-1-phosphate uridylyltransferase (EC 2.7.7.9), encoded by FAES_1443 or FAES_4698.
- H(+) + diphosphate(3-) + CDP-D-glucose(2-) <-> H(+) + CTP(3-) + alpha-D-glucose 1-phosphate(2-) in the intracellular. CTP:alpha-D-glucose-1-phosphate cytidylyltransferase (EC 2.7.7.33), encoded by FAES_5469.
- H(+) + ATP + alpha-D-glucose 1-phosphate(2-) <-> diphosphate(3-) + ADP-D-glucose in the intracellular. ATP:alpha-D-glucose-1-phosphate adenylyltransferase (EC 2.7.7.27), encoded by FAES_2079.
- linear maltodextrin + ADP <-> ADP-D-glucose + linear maltodextrin in the intracellular. ADP-glucose:1,4-alpha-D-glucan 4-alpha-D-glucosyltransferase (EC 2.4.1.21), encoded by FAES_5492.
- UDP + linear maltodextrin <-> UDP-D-glucose(2-) + linear maltodextrin in the intracellular. UDP-glucose:glycogen 4-alpha-D-glucosyltransferase (EC 2.4.1.11), encoded by FAES_1227.
- linear maltodextrin <-> starch in the intracellular. 1,4-alpha-D-Glucan:1,4-alpha-D-glucan 6-alpha-D-(1,4-alpha-D-glucano)-transferase (EC 2.4.1.18), encoded by FAES_1711.
- starch <-> starch + H2O in the intracellular. 1,4-alpha-D-Glucan glucanohydrolase (EC 3.2.1.1), encoded by FAES_2150 or FAES_3414 or FAES_5341.
- linear maltodextrin + alpha-D-glucose 1-phosphate(2-) <-> starch + phosphate in the intracellular. 1,4-alpha-D-Glucan:orthophosphate alpha-D-glucosyltransferase (EC 2.4.1.1), encoded by FAES_4156.
- alpha,alpha-trehalose <-> starch in the intracellular. R09995, encoded by FAES_1156 or FAES_3009 or FAES_3497.
- maltose <-> D-glucopyranose + linear maltodextrin in the intracellular. 1,4-alpha-D-Glucan:1,4-alpha-D-glucan 4-alpha-D-glycosyltransferase (EC 2.4.1.25), encoded by FAES_4593.
- linear maltodextrin + phosphate <-> alpha-maltose 1-phosphate + linear maltodextrin in the intracellular. alpha-maltose 1-phosphate:(1->4)-alpha-D-glucan 4-alpha-D-maltosyltransferase (EC 2.4.99.16), encoded by FAES_1905.
- alpha,alpha-trehalose + H2O <-> 2 D-glucopyranose in the intracellular. alpha,alpha-trehalose glucohydrolase (EC 3.2.1.28), encoded by FAES_0555.
- maltose + phosphate <-> D-glucopyranose + beta-D-glucose 1-phosphate(2-) in the intracellular. Maltose:phosphate 1-beta-D-glucosyltransferase (EC 2.4.1.8), encoded by FAES_3353.
- H2O + UDP-D-glucose(2-) + 2 NAD(+) <-> 3 H(+) + 2 NADH(2-) + UDP-alpha-D-glucuronate(3-) in the intracellular. UDP-glucose:NAD+ 6-oxidoreductase (EC 1.1.1.22), encoded by FAES_1782.
- UDP-alpha-D-galacturonate <-> UDP-alpha-D-glucuronate(3-) in the intracellular. UDP-glucuronate 4-epimerase (EC 5.1.3.6), encoded by FAES_0813.
- H2O + a pectin <-> methanol + Pectate in the intracellular. Pectin pectylhydrolase (EC 3.1.1.11), encoded by FAES_3720.
- H(+) + ADP + beta-D-fructofuranose 6-phosphate(2-) <-> beta-D-fructofuranose + ATP in the intracellular. ATP:D-fructose 6-phosphotransferase (EC 2.7.1.1, 2.7.1.4), encoded by FAES_1141 or FAES_1421.
- H2O + alpha,alpha-trehalose 6-phosphate(2-) <-> alpha,alpha-trehalose + phosphate in the intracellular. Trehalose-6-phosphate phosphohydrolase (EC 3.1.3.12), encoded by FAES_2788.
- alpha,alpha-trehalose <-> maltose in the intracellular. Maltose alpha-D-glucosylmutase (EC 5.4.99.16, 5.4.99.6), encoded by FAES_2150 or FAES_3414.
- H2O + Cellulose <-> beta-D-glucose + Cellulose in the intracellular. 1,4-beta-D-Glucan glucohydrolase (EC 3.2.1.21), encoded by FAES_0108 or FAES_0124.
- H2O + cellobiose <-> 2 beta-D-glucose in the intracellular. cellobiose glucohydrolase (EC 3.2.1.21), encoded by FAES_0108 or FAES_0124.
- H2O + Cellulose <-> cellobiose + Cellulose in the intracellular. 1,4-(1,3;1,4)-beta-D-Glucan 4-glucanohydrolase (EC 3.2.1.4, 3.2.1.91), encoded by FAES_4347.
- H2O + 1,4-beta-D-Xylan <-> D-xylose + 1,4-beta-D-Xylan in the intracellular. D-xylose xylohydrolase (EC 3.2.1.37), encoded by FAES_2335 or FAES_2344.
- H2O + Levan <-> Levan in the intracellular. 2,6-beta-D-Fructan fructanohydrolase (EC 3.2.1.65), encoded by FAES_1418 or FAES_2514.

Subsystem: Starch and sucrose metabolism